One subsystem of AGORA2 Escherichia coli 199900 1, a genome-scale metabolic model of Escherichia coli 199900 1, version 2.01: 1163 reactions (part 1 of 6).

- 1,5-Diaminopentane [extracellular space] <=> 1,5-Diaminopentane [periplasm]. 1,5-Diaminopentane diffusion extracellular to periplasm, no gene assigned.
- 1,5-Diaminopentane [cytosol] + H+ [periplasm] + L-lysine [periplasm] <=> 1,5-Diaminopentane [periplasm] + H+ [cytosol] + L-lysine [cytosol]. Lysine/Cadaverine antiporter, periplasmatic, no gene assigned.
- H+ [periplasm] + L-lysine [periplasm] <=> H+ [cytosol] + L-lysine [cytosol]. L-lysine reversible transport via proton symport, periplasmatic, no gene assigned.
- H+ [periplasm] + L-lysine [cytosol] => H+ [cytosol] + L-lysine [periplasm]. L-lysine transport out via proton antiport (cytoplasm to extracellular), periplasmatic, no gene assigned.
- L-lysine [extracellular space] <=> L-lysine [periplasm]. L-lysine diffusion extracellular to periplasm, no gene assigned.
- 1,5-Diaminopentane [cytosol] => 1,5-Diaminopentane [periplasm]. 1,5-Diaminopentane (cadaverine) export, periplasmatic, no gene assigned.
- 1-hydroxy S-ibuprofen-glucuronide [extracellular space] <=> 1-hydroxy S-ibuprofen-glucuronide [periplasm]. 1-hydroxy S-ibuprofen-glucuronide diffusion extracellular to periplasm, no gene assigned.
- 1-hydroxy S-ibuprofen-glucuronide [periplasm] + H+ [periplasm] => 1-hydroxy S-ibuprofen-glucuronide [cytosol] + H+ [cytosol]. Glucuronate transport in via proton symport (in),1-hydroxy S-ibuprofen-glucuronide, periplasmatic, no gene assigned.
- 1-hydroxy S-ibuprofen [cytosol] => 1-hydroxy S-ibuprofen [periplasm]. beta-glucuronidase reaction product export,1-hydroxy S-ibuprofen, periplasmatic, no gene assigned.
- 1-hydroxy S-ibuprofen [extracellular space] <=> 1-hydroxy S-ibuprofen [periplasm]. 1-hydroxy S-ibuprofen diffusion extracellular to periplasm, no gene assigned.
- 1-OH-midazolam-glucuronide [extracellular space] <=> 1-OH-midazolam-glucuronide [periplasm]. 1-OH-midazolam-glucuronide diffusion extracellular to periplasm, no gene assigned.
- 1-OH-midazolam-glucuronide [periplasm] + H+ [periplasm] => 1-OH-midazolam-glucuronide [cytosol] + H+ [cytosol]. Glucuronate transport in via proton symport 1-OH-midazolam-glucuronide, periplasmatic, no gene assigned.
- 1-OH-midazolam [cytosol] => 1-OH-midazolam [periplasm]. beta-glucuronidase reaction product export 1-OH-midazolam, periplasmatic, no gene assigned.
- 1-OH-midazolam [extracellular space] <=> 1-OH-midazolam [periplasm]. 1-OH-midazolam diffusion extracellular to periplasm, no gene assigned.
- 2-Dehydro-3-deoxy-D-gluconate [extracellular space] <=> 2-Dehydro-3-deoxy-D-gluconate [periplasm]. 2-Dehydro-3-deoxy-D-gluconate diffusion extracellular to periplasm, no gene assigned.
- 2-Dehydro-3-deoxy-D-gluconate [periplasm] + H+ [periplasm] <=> 2-Dehydro-3-deoxy-D-gluconate [cytosol] + H+ [cytosol]. 2-dehydro-3-deoxy-D-gluconate transport via proton symport, reversible, periplasmatic, no gene assigned.
- 2-Demethylmenaquinone 8 [extracellular space] <=> 2-Demethylmenaquinone 8 [periplasm]. 2-Demethylmenaquinone 8 diffusion extracellular to periplasm, no gene assigned.
- 2-Demethylmenaquinone 8 [periplasm] + ATP [cytosol] + H2O [cytosol] => 2-Demethylmenaquinone 8 [cytosol] + ADP [cytosol] + H+ [cytosol] + phosphate [cytosol]. 2-Demethylmenaquinone 8 uptake via ABC transporter, periplasmatic, no gene assigned.
- 2-hydroxy-atorvastatin-acyl-glucuronide [extracellular space] <=> 2-hydroxy-atorvastatin-acyl-glucuronide [periplasm]. 2-hydroxy-atorvastatin-acyl-glucuronide diffusion extracellular to periplasm, no gene assigned.
- 2-hydroxy-atorvastatin-acyl-glucuronide [periplasm] + H+ [periplasm] => 2-hydroxy-atorvastatin-acyl-glucuronide [cytosol] + H+ [cytosol]. Glucuronate transport in via proton symport 2-hydroxy-atorvastatin-acyl-glucuronide, periplasmatic, no gene assigned.
- 2-hydroxy-atorvastatin-acid / ortho-hydroxy-atorvastatin acid [cytosol] => 2-hydroxy-atorvastatin-acid / ortho-hydroxy-atorvastatin acid [periplasm]. beta-glucuronidase reaction product export 2-hydroxy-atorvastatin-acid / ortho-hydroxy-atorvastatin acid, periplasmatic, no gene assigned.
- 2-hydroxy-atorvastatin-acid / ortho-hydroxy-atorvastatin acid [extracellular space] <=> 2-hydroxy-atorvastatin-acid / ortho-hydroxy-atorvastatin acid [periplasm]. 2-hydroxy-atorvastatin-acid / ortho-hydroxy-atorvastatin acid diffusion extracellular to periplasm, no gene assigned.
- 2-hydroxy-atorvastatin-lactone-glucuronide [extracellular space] <=> 2-hydroxy-atorvastatin-lactone-glucuronide [periplasm]. 2-hydroxy-atorvastatin-lactone-glucuronide diffusion extracellular to periplasm, no gene assigned.
- 2-hydroxy-atorvastatin-lactone-glucuronide [periplasm] + H+ [periplasm] => 2-hydroxy-atorvastatin-lactone-glucuronide [cytosol] + H+ [cytosol]. Glucuronate transport in via proton symport 2-hydroxy-atorvastatin-lactone-glucuronide, periplasmatic, no gene assigned.
- 2-hydroxy-atorvastatin-lactone / ortho-hydroxy-atorvastatin lactone [cytosol] => 2-hydroxy-atorvastatin-lactone / ortho-hydroxy-atorvastatin lactone [periplasm]. beta-glucuronidase reaction product export 2-hydroxy-atorvastatin-lactone / ortho-hydroxy-atorvastatin lactone, periplasmatic, no gene assigned.
- 2-hydroxy-atorvastatin-lactone / ortho-hydroxy-atorvastatin lactone [extracellular space] <=> 2-hydroxy-atorvastatin-lactone / ortho-hydroxy-atorvastatin lactone [periplasm]. 2-hydroxy-atorvastatin-lactone / ortho-hydroxy-atorvastatin lactone diffusion extracellular to periplasm, no gene assigned.
- 2-hydroxy S-ibuprofen-glucuronide [extracellular space] <=> 2-hydroxy S-ibuprofen-glucuronide [periplasm]. 2-hydroxy S-ibuprofen-glucuronide diffusion extracellular to periplasm, no gene assigned.
- 2-hydroxy S-ibuprofen-glucuronide [periplasm] + H+ [periplasm] => 2-hydroxy S-ibuprofen-glucuronide [cytosol] + H+ [cytosol]. Glucuronate transport in via proton symport (in),2-hydroxy S-ibuprofen-glucuronide, periplasmatic, no gene assigned.
- 2-hydroxy-S-ibuprofen [cytosol] => 2-hydroxy-S-ibuprofen [periplasm]. beta-glucuronidase reaction product export,2-hydroxy-S-ibuprofen, periplasmatic, no gene assigned.
- 2-hydroxy-S-ibuprofen [extracellular space] <=> 2-hydroxy-S-ibuprofen [periplasm]. 2-hydroxy-S-ibuprofen diffusion extracellular to periplasm, no gene assigned.
- 2-Hydroxyphenylacetate [extracellular space] <=> 2-Hydroxyphenylacetate [periplasm]. 2-Hydroxyphenylacetate diffusion extracellular to periplasm, no gene assigned.
- 2-Hydroxyphenylacetate [periplasm] + H+ [periplasm] <=> 2-Hydroxyphenylacetate [cytosol] + H+ [cytosol]. 2-Hydroxyphenylacetate transport in via proton symport reversible, periplasmatic, no gene assigned.
- 2-Oxobutanoate [extracellular space] <=> 2-Oxobutanoate [periplasm]. 2-Oxobutanoate diffusion extracellular to periplasm, no gene assigned.
- 2-Oxobutanoate [periplasm] + H+ [periplasm] <=> 2-Oxobutanoate [cytosol] + H+ [cytosol]. 2-Oxobutanoate transport via proton symport, reversible, periplasmatic, no gene assigned.
- 2-Hydroxy Carbamazepine Glucuronide [extracellular space] <=> 2-Hydroxy Carbamazepine Glucuronide [periplasm]. 2-Hydroxy Carbamazepine Glucuronide diffusion extracellular to periplasm, no gene assigned.
- 2-Hydroxy Carbamazepine Glucuronide [periplasm] + H+ [periplasm] => 2-Hydroxy Carbamazepine Glucuronide [cytosol] + H+ [cytosol]. Glucuronate transport in via proton symport 2-Hydroxy Carbamazepine Glucuronide, periplasmatic, no gene assigned.
- 2-Hydroxycarbamazepine [cytosol] => 2-Hydroxycarbamazepine [periplasm]. beta-glucuronidase reaction product export 2-Hydroxycarbamazepine, periplasmatic, no gene assigned.
- 2-Hydroxycarbamazepine [extracellular space] <=> 2-Hydroxycarbamazepine [periplasm]. 2-Hydroxycarbamazepine diffusion extracellular to periplasm, no gene assigned.
- 2-Hydroxymetronidazole Glucuronide [extracellular space] <=> 2-Hydroxymetronidazole Glucuronide [periplasm]. 2-Hydroxymetronidazole Glucuronide diffusion extracellular to periplasm, no gene assigned.
- 2-Hydroxymetronidazole Glucuronide [periplasm] + H+ [periplasm] => 2-Hydroxymetronidazole Glucuronide [cytosol] + H+ [cytosol]. Glucuronate transport in via proton symport 2-Hydroxymetronidazole Glucuronide, periplasmatic, no gene assigned.
- 2-Hydroxymetronidazole [cytosol] => 2-Hydroxymetronidazole [periplasm]. beta-glucuronidase reaction product export 2-Hydroxymetronidazole, periplasmatic, no gene assigned.
- 2-Hydroxymetronidazole [extracellular space] <=> 2-Hydroxymetronidazole [periplasm]. 2-Hydroxymetronidazole diffusion extracellular to periplasm, no gene assigned.
- (3,4-dihydroxyphenyl)acetate [extracellular space] <=> (3,4-dihydroxyphenyl)acetate [periplasm]. (3,4-dihydroxyphenyl)acetate diffusion extracellular to periplasm, no gene assigned.
- (3,4-dihydroxyphenyl)acetate [periplasm] + H+ [periplasm] <=> (3,4-dihydroxyphenyl)acetate [cytosol] + H+ [cytosol]. (3,4-dihydroxyphenyl)acetate transport in via proton symport reversible, periplasmatic, no gene assigned.
- 3-hydroxy S-ibuprofen-glucuronide [extracellular space] <=> 3-hydroxy S-ibuprofen-glucuronide [periplasm]. 3-hydroxy S-ibuprofen-glucuronide diffusion extracellular to periplasm, no gene assigned.
- 3-hydroxy S-ibuprofen-glucuronide [periplasm] + H+ [periplasm] => 3-hydroxy S-ibuprofen-glucuronide [cytosol] + H+ [cytosol]. Glucuronate transport in via proton symport (in),3-hydroxy S-ibuprofen-glucuronide, periplasmatic, no gene assigned.
- 3-hydroxy S-ibuprofen [cytosol] => 3-hydroxy S-ibuprofen [periplasm]. beta-glucuronidase reaction product export,3-hydroxy S-ibuprofen, periplasmatic, no gene assigned.
- 3-hydroxy S-ibuprofen [extracellular space] <=> 3-hydroxy S-ibuprofen [periplasm]. 3-hydroxy S-ibuprofen diffusion extracellular to periplasm, no gene assigned.
- 3-Hydroxyphenylacetate [extracellular space] <=> 3-Hydroxyphenylacetate [periplasm]. 3-Hydroxyphenylacetate diffusion extracellular to periplasm, no gene assigned.
- 3-Hydroxyphenylacetate [periplasm] + H+ [periplasm] <=> 3-Hydroxyphenylacetate [cytosol] + H+ [cytosol]. 3-Hydroxyphenylacetate transport in via proton symport reversible, periplasmatic, no gene assigned.
- 3-methoxy-acetaminophen [cytosol] => 3-methoxy-acetaminophen [periplasm]. beta-glucuronidase reaction product export 3-methoxy-acetaminophen, periplasmatic, no gene assigned.
- 3-methoxy-acetaminophen [extracellular space] <=> 3-methoxy-acetaminophen [periplasm]. 3-methoxy-acetaminophen diffusion extracellular to periplasm, no gene assigned.
- 3-Hydroxy Carbamazepine Glucuronide [extracellular space] <=> 3-Hydroxy Carbamazepine Glucuronide [periplasm]. 3-Hydroxy Carbamazepine Glucuronide diffusion extracellular to periplasm, no gene assigned.
- 3-Hydroxy Carbamazepine Glucuronide [periplasm] + H+ [periplasm] => 3-Hydroxy Carbamazepine Glucuronide [cytosol] + H+ [cytosol]. Glucuronate transport in via proton symport 3-Hydroxy Carbamazepine Glucuronide, periplasmatic, no gene assigned.
- 3-Hydroxycarbamazepine [cytosol] => 3-Hydroxycarbamazepine [periplasm]. beta-glucuronidase reaction product export 3-Hydroxycarbamazepine, periplasmatic, no gene assigned.
- 3-Hydroxycarbamazepine [extracellular space] <=> 3-Hydroxycarbamazepine [periplasm]. 3-Hydroxycarbamazepine diffusion extracellular to periplasm, no gene assigned.
- 3-Hydroxydesloratadine Glucuronide [extracellular space] <=> 3-Hydroxydesloratadine Glucuronide [periplasm]. 3-Hydroxydesloratadine Glucuronide diffusion extracellular to periplasm, no gene assigned.
- 3-Hydroxydesloratadine Glucuronide [periplasm] + H+ [periplasm] => 3-Hydroxydesloratadine Glucuronide [cytosol] + H+ [cytosol]. Glucuronate transport in via proton symport 3-Hydroxydesloratadine Glucuronide, periplasmatic, no gene assigned.
- 3-Hydroxydesloratadine [cytosol] => 3-Hydroxydesloratadine [periplasm]. beta-glucuronidase reaction product export 3-Hydroxydesloratadine, periplasmatic, no gene assigned.
- 3-Hydroxydesloratadine [extracellular space] <=> 3-Hydroxydesloratadine [periplasm]. 3-Hydroxydesloratadine diffusion extracellular to periplasm, no gene assigned.
- 3-Hydroxy N-Desethylamiodarone Glucuronide (3-Hydroxy_MDEA_Glc) (M15) [extracellular space] <=> 3-Hydroxy N-Desethylamiodarone Glucuronide (3-Hydroxy_MDEA_Glc) (M15) [periplasm]. 3-Hydroxy N-Desethylamiodarone Glucuronide (3-Hydroxy_MDEA_Glc) (M15) diffusion extracellular to periplasm, no gene assigned.
- 3-Hydroxy N-Desethylamiodarone Glucuronide (3-Hydroxy_MDEA_Glc) (M15) [periplasm] + H+ [periplasm] => 3-Hydroxy N-Desethylamiodarone Glucuronide (3-Hydroxy_MDEA_Glc) (M15) [cytosol] + H+ [cytosol]. Glucuronate transport in via proton symport 3-Hydroxy N-Desethylamiodarone Glucuronide (3-Hydroxy_MDEA_Glc) (M15), periplasmatic, no gene assigned.
- 3-Hydroxy N-Desethylamiodarone (3-Hydroxy_MDEA) (M8) [cytosol] => 3-Hydroxy N-Desethylamiodarone (3-Hydroxy_MDEA) (M8) [periplasm]. beta-glucuronidase reaction product export 3-Hydroxy N-Desethylamiodarone (3-Hydroxy_MDEA) (M8), periplasmatic, no gene assigned.
- 3-Hydroxy N-Desethylamiodarone (3-Hydroxy_MDEA) (M8) [extracellular space] <=> 3-Hydroxy N-Desethylamiodarone (3-Hydroxy_MDEA) (M8) [periplasm]. 3-Hydroxy N-Desethylamiodarone (3-Hydroxy_MDEA) (M8) diffusion extracellular to periplasm, no gene assigned.
- 3-Hydroxymorphinan O-Glucuronide [extracellular space] <=> 3-Hydroxymorphinan O-Glucuronide [periplasm]. 3-Hydroxymorphinan O-Glucuronide diffusion extracellular to periplasm, no gene assigned.
- 3-Hydroxymorphinan O-Glucuronide [periplasm] + H+ [periplasm] => 3-Hydroxymorphinan O-Glucuronide [cytosol] + H+ [cytosol]. Glucuronate transport in via proton symport 3-Hydroxymorphinan O-Glucuronide, periplasmatic, no gene assigned.
- 3-Hydroxymorphinan [cytosol] => 3-Hydroxymorphinan [periplasm]. beta-glucuronidase reaction product export 3-Hydroxymorphinan, periplasmatic, no gene assigned.
- 3-Hydroxymorphinan [extracellular space] <=> 3-Hydroxymorphinan [periplasm]. 3-Hydroxymorphinan diffusion extracellular to periplasm, no gene assigned.
- 4-Aminobutanoate [extracellular space] <=> 4-Aminobutanoate [periplasm]. 4-Aminobutanoate diffusion extracellular to periplasm, no gene assigned.
- 4-Aminobutanoate [periplasm] + H+ [periplasm] => 4-Aminobutanoate [cytosol] + H+ [cytosol]. 4-aminobutyrate reversible transport in via proton symport, irreversible, periplasmatic, no gene assigned.
- 4-Aminobutanoate [cytosol] + L-glutamate [periplasm] <=> 4-Aminobutanoate [periplasm] + L-glutamate [cytosol]. 4-aminobutyrate/glutamate antiport, periplasmatic, no gene assigned.
- 4-Aminobenzoate [extracellular space] <=> 4-Aminobenzoate [periplasm]. 4-Aminobenzoate diffusion extracellular to periplasm, no gene assigned.
- 4-Aminobenzoate [periplasm] + H+ [periplasm] => 4-Aminobenzoate [cytosol] + H+ [cytosol]. 4-aminobenzoic acid transport via proton symport, periplasmatic, no gene assigned.
- 4-Dehydroxytempol 1-O-Glucuronide [extracellular space] <=> 4-Dehydroxytempol 1-O-Glucuronide [periplasm]. 4-Dehydroxytempol 1-O-Glucuronide diffusion extracellular to periplasm, no gene assigned.
- 4-Dehydroxytempol 1-O-Glucuronide [periplasm] + H+ [periplasm] => 4-Dehydroxytempol 1-O-Glucuronide [cytosol] + H+ [cytosol]. Glucuronate transport in via proton symport 4-Dehydroxytempol 1-O-Glucuronide, periplasmatic, no gene assigned.
- 4-Dehydroxytempol [cytosol] => 4-Dehydroxytempol [periplasm]. beta-glucuronidase reaction product export 4-Dehydroxytempol, periplasmatic, no gene assigned.
- 4-Dehydroxytempol [extracellular space] <=> 4-Dehydroxytempol [periplasm]. 4-Dehydroxytempol diffusion extracellular to periplasm, no gene assigned.
- 4-OH-midazolam-glucuronide [extracellular space] <=> 4-OH-midazolam-glucuronide [periplasm]. 4-OH-midazolam-glucuronide diffusion extracellular to periplasm, no gene assigned.
- 4-OH-midazolam-glucuronide [periplasm] + H+ [periplasm] => 4-OH-midazolam-glucuronide [cytosol] + H+ [cytosol]. Glucuronate transport in via proton symport 4-OH-midazolam-glucuronide, periplasmatic, no gene assigned.
- (4-hydroxyphenyl)acetaldehyde [extracellular space] <=> (4-hydroxyphenyl)acetaldehyde [periplasm]. (4-hydroxyphenyl)acetaldehyde diffusion extracellular to periplasm, no gene assigned.
- (4-hydroxyphenyl)acetaldehyde [periplasm] + H+ [periplasm] <=> (4-hydroxyphenyl)acetaldehyde [cytosol] + H+ [cytosol]. (4-hydroxyphenyl)acetaldehyde transport in via proton symport reversible, periplasmatic, no gene assigned.
- 4-OH-midazolam [cytosol] => 4-OH-midazolam [periplasm]. beta-glucuronidase reaction product export 4-OH-midazolam, periplasmatic, no gene assigned.
- 4-OH-midazolam [extracellular space] <=> 4-OH-midazolam [periplasm]. 4-OH-midazolam diffusion extracellular to periplasm, no gene assigned.
- 4-Hydroxydiclofenac Glucuronide [extracellular space] <=> 4-Hydroxydiclofenac Glucuronide [periplasm]. 4-Hydroxydiclofenac Glucuronide diffusion extracellular to periplasm, no gene assigned.
- 4-Hydroxydiclofenac Glucuronide [periplasm] + H+ [periplasm] => 4-Hydroxydiclofenac Glucuronide [cytosol] + H+ [cytosol]. Glucuronate transport in via proton symport 4-Hydroxydiclofenac Glucuronide, periplasmatic, no gene assigned.
- 4-Hydroxydiclofenac [cytosol] => 4-Hydroxydiclofenac [periplasm]. beta-glucuronidase reaction product export 4-Hydroxydiclofenac, periplasmatic, no gene assigned.
- 4-Hydroxydiclofenac [extracellular space] <=> 4-Hydroxydiclofenac [periplasm]. 4-Hydroxydiclofenac diffusion extracellular to periplasm, no gene assigned.
- 4-Hydroxybenzyl Ketoprofen Glucuronide [extracellular space] <=> 4-Hydroxybenzyl Ketoprofen Glucuronide [periplasm]. 4-Hydroxybenzyl Ketoprofen Glucuronide diffusion extracellular to periplasm, no gene assigned.
- 4-Hydroxybenzyl Ketoprofen Glucuronide [periplasm] + H+ [periplasm] => 4-Hydroxybenzyl Ketoprofen Glucuronide [cytosol] + H+ [cytosol]. Glucuronate transport in via proton symport 4-Hydroxybenzyl Ketoprofen Glucuronide, periplasmatic, no gene assigned.
- 4-Hydroxybenzyl Ketoprofen [cytosol] => 4-Hydroxybenzyl Ketoprofen [periplasm]. beta-glucuronidase reaction product export 4-Hydroxybenzyl Ketoprofen, periplasmatic, no gene assigned.
- 4-Hydroxybenzyl Ketoprofen [extracellular space] <=> 4-Hydroxybenzyl Ketoprofen [periplasm]. 4-Hydroxybenzyl Ketoprofen diffusion extracellular to periplasm, no gene assigned.
- 4-Hydroxy Levamisole Glucuronide [extracellular space] <=> 4-Hydroxy Levamisole Glucuronide [periplasm]. 4-Hydroxy Levamisole Glucuronide diffusion extracellular to periplasm, no gene assigned.
- 4-Hydroxy Levamisole Glucuronide [periplasm] + H+ [periplasm] => 4-Hydroxy Levamisole Glucuronide [cytosol] + H+ [cytosol]. Glucuronate transport in via proton symport 4-Hydroxy Levamisole Glucuronide, periplasmatic, no gene assigned.
- 4-Hydroxy Levamisole (M1) [cytosol] => 4-Hydroxy Levamisole (M1) [periplasm]. beta-glucuronidase reaction product export 4-Hydroxy Levamisole (M1), periplasmatic, no gene assigned.
- 4-Hydroxy Levamisole (M1) [extracellular space] <=> 4-Hydroxy Levamisole (M1) [periplasm]. 4-Hydroxy Levamisole (M1) diffusion extracellular to periplasm, no gene assigned.
- 4-Hydroxymethamphetamine Glucuronide [extracellular space] <=> 4-Hydroxymethamphetamine Glucuronide [periplasm]. 4-Hydroxymethamphetamine Glucuronide diffusion extracellular to periplasm, no gene assigned.
- 4-Hydroxymethamphetamine Glucuronide [periplasm] + H+ [periplasm] => 4-Hydroxymethamphetamine Glucuronide [cytosol] + H+ [cytosol]. Glucuronate transport in via proton symport 4-Hydroxymethamphetamine Glucuronide, periplasmatic, no gene assigned.
- 4-Hydroxymethamphetamine [cytosol] => 4-Hydroxymethamphetamine [periplasm]. beta-glucuronidase reaction product export 4-Hydroxymethamphetamine, periplasmatic, no gene assigned.
- 4-Hydroxymethamphetamine [extracellular space] <=> 4-Hydroxymethamphetamine [periplasm]. 4-Hydroxymethamphetamine diffusion extracellular to periplasm, no gene assigned.
- 4-Hydroxypropranolol Glucuronide [extracellular space] <=> 4-Hydroxypropranolol Glucuronide [periplasm]. 4-Hydroxypropranolol Glucuronide diffusion extracellular to periplasm, no gene assigned.
- 4-Hydroxypropranolol Glucuronide [periplasm] + H+ [periplasm] => 4-Hydroxypropranolol Glucuronide [cytosol] + H+ [cytosol]. Glucuronate transport in via proton symport 4-Hydroxypropranolol Glucuronide, periplasmatic, no gene assigned.
- 4-Hydroxypropanolol [cytosol] => 4-Hydroxypropanolol [periplasm]. beta-glucuronidase reaction product export 4-Hydroxypropanolol, periplasmatic, no gene assigned.
- 4-Hydroxypropanolol [extracellular space] <=> 4-Hydroxypropanolol [periplasm]. 4-Hydroxypropanolol diffusion extracellular to periplasm, no gene assigned.
- 4-Hydroxy Triazolam Glucuronide [extracellular space] <=> 4-Hydroxy Triazolam Glucuronide [periplasm]. 4-Hydroxy Triazolam Glucuronide diffusion extracellular to periplasm, no gene assigned.
- 4-Hydroxy Triazolam Glucuronide [periplasm] + H+ [periplasm] => 4-Hydroxy Triazolam Glucuronide [cytosol] + H+ [cytosol]. Glucuronate transport in via proton symport 4-Hydroxy Triazolam Glucuronide, periplasmatic, no gene assigned.
- 4-Hydroxytriazolam [cytosol] => 4-Hydroxytriazolam [periplasm]. beta-glucuronidase reaction product export 4-Hydroxytriazolam, periplasmatic, no gene assigned.
- 4-Hydroxytriazolam [extracellular space] <=> 4-Hydroxytriazolam [periplasm]. 4-Hydroxytriazolam diffusion extracellular to periplasm, no gene assigned.
- 4-Hydroxyvoriconazole Glucuronide [extracellular space] <=> 4-Hydroxyvoriconazole Glucuronide [periplasm]. 4-Hydroxyvoriconazole Glucuronide diffusion extracellular to periplasm, no gene assigned.
- 4-Hydroxyvoriconazole Glucuronide [periplasm] + H+ [periplasm] => 4-Hydroxyvoriconazole Glucuronide [cytosol] + H+ [cytosol]. Glucuronate transport in via proton symport 4-Hydroxyvoriconazole Glucuronide, periplasmatic, no gene assigned.
- 4-Hydroxyvoriconazole [cytosol] => 4-Hydroxyvoriconazole [periplasm]. beta-glucuronidase reaction product export 4-Hydroxyvoriconazole, periplasmatic, no gene assigned.
- 4-Hydroxyvoriconazole [extracellular space] <=> 4-Hydroxyvoriconazole [periplasm]. 4-Hydroxyvoriconazole diffusion extracellular to periplasm, no gene assigned.
- 5-Aminosalicylic Acid (Mesalamine) [extracellular space] <=> 5-Aminosalicylic Acid (Mesalamine) [periplasm]. 5-aminosalicylic acid (Mesalamine) diffusion extracellular to periplasm, no gene assigned.
- 5-Aminosalicylic Acid (Mesalamine) [periplasm] <=> 5-Aminosalicylic Acid (Mesalamine) [cytosol]. 5-aminosalicylic acid permease, periplasmatic, no gene assigned.
- 5-Fluorouracil [extracellular space] <=> 5-Fluorouracil [periplasm]. 5-Fluorouracil diffusion extracellular to periplasm, no gene assigned.
- 5-Fluorouracil [periplasm] <=> 5-Fluorouracil [cytosol]. 5-Fluorouracil transport via Faciliated Diffusion, periplasmatic, no gene assigned.
- 5-Methyltetrahydrofolate [extracellular space] <=> 5-Methyltetrahydrofolate [periplasm]. 5-Methyltetrahydrofolate diffusion extracellular to periplasm, no gene assigned.
- 5-hydroxy-fluvastatin-glucuronide [extracellular space] <=> 5-hydroxy-fluvastatin-glucuronide [periplasm]. 5-hydroxy-fluvastatin-glucuronide diffusion extracellular to periplasm, no gene assigned.
- 5-hydroxy-fluvastatin-glucuronide [periplasm] + H+ [periplasm] => 5-hydroxy-fluvastatin-glucuronide [cytosol] + H+ [cytosol]. Glucuronate transport in via proton symport 5-hydroxy-fluvastatin-glucuronide, periplasmatic, no gene assigned.
- 5-hydroxy-fluvastatin [cytosol] => 5-hydroxy-fluvastatin [periplasm]. beta-glucuronidase reaction product export 5-hydroxy-fluvastatin, periplasmatic, no gene assigned.
- 5-hydroxy-fluvastatin [extracellular space] <=> 5-hydroxy-fluvastatin [periplasm]. 5-hydroxy-fluvastatin diffusion extracellular to periplasm, no gene assigned.
- 5-Hydroxy-Sulfapyridine-O-Glucuronide [extracellular space] <=> 5-Hydroxy-Sulfapyridine-O-Glucuronide [periplasm]. 5-Hydroxy-Sulfapyridine-O-Glucuronide diffusion extracellular to periplasm, no gene assigned.
- 5-Hydroxy-Sulfapyridine-O-Glucuronide [periplasm] + H+ [periplasm] => 5-Hydroxy-Sulfapyridine-O-Glucuronide [cytosol] + H+ [cytosol]. Glucuronate transport in via proton symport 5-Hydroxy-Sulfapyridine-O-Glucuronide, periplasmatic, no gene assigned.
- 5-Hydroxy-Sulfapyridine [cytosol] => 5-Hydroxy-Sulfapyridine [periplasm]. beta-glucuronidase reaction product export 5-Hydroxy-Sulfapyridine, periplasmatic, no gene assigned.
- 5-Hydroxy-Sulfapyridine [extracellular space] <=> 5-Hydroxy-Sulfapyridine [periplasm]. 5-Hydroxy-Sulfapyridine diffusion extracellular to periplasm, no gene assigned.
- 6-beta-OH-gliclazide-glucuronide [extracellular space] <=> 6-beta-OH-gliclazide-glucuronide [periplasm]. 6-beta-OH-gliclazide-glucuronide diffusion extracellular to periplasm, no gene assigned.
- 6-beta-OH-gliclazide-glucuronide [periplasm] + H+ [periplasm] => 6-beta-OH-gliclazide-glucuronide [cytosol] + H+ [cytosol]. Glucuronate transport in via proton symport 6-beta-OH-gliclazide-glucuronide, periplasmatic, no gene assigned.
- 6-beta-OH-gliclazide [cytosol] => 6-beta-OH-gliclazide [periplasm]. beta-glucuronidase reaction product export 6-beta-OH-gliclazide, periplasmatic, no gene assigned.
- 6-beta-OH-gliclazide [extracellular space] <=> 6-beta-OH-gliclazide [periplasm]. 6-beta-OH-gliclazide diffusion extracellular to periplasm, no gene assigned.
- 6-hydroxy-fluvastatin-glucuronide [extracellular space] <=> 6-hydroxy-fluvastatin-glucuronide [periplasm]. 6-hydroxy-fluvastatin-glucuronide diffusion extracellular to periplasm, no gene assigned.
- 6-hydroxy-fluvastatin-glucuronide [periplasm] + H+ [periplasm] => 6-hydroxy-fluvastatin-glucuronide [cytosol] + H+ [cytosol]. Glucuronate transport in via proton symport 6-hydroxy-fluvastatin-glucuronide, periplasmatic, no gene assigned.
- 6-hydroxy-fluvastatin [cytosol] => 6-hydroxy-fluvastatin [periplasm]. beta-glucuronidase reaction product export 6-hydroxy-fluvastatin, periplasmatic, no gene assigned.
- 6-hydroxy-fluvastatin [extracellular space] <=> 6-hydroxy-fluvastatin [periplasm]. 6-hydroxy-fluvastatin diffusion extracellular to periplasm, no gene assigned.
- 7-Aminoclonazepam [extracellular space] <=> 7-Aminoclonazepam [periplasm]. 7-Aminoclonazepam diffusion extracellular to periplasm, no gene assigned.
- 7-beta-OH-gliclazide-glucuronide [extracellular space] <=> 7-beta-OH-gliclazide-glucuronide [periplasm]. 7-beta-OH-gliclazide-glucuronide diffusion extracellular to periplasm, no gene assigned.
- 7-beta-OH-gliclazide-glucuronide [periplasm] + H+ [periplasm] => 7-beta-OH-gliclazide-glucuronide [cytosol] + H+ [cytosol]. Glucuronate transport in via proton symport (in),7-beta-OH-gliclazide-glucuronide, periplasmatic, no gene assigned.
- 7-beta-OH-gliclazide [cytosol] => 7-beta-OH-gliclazide [periplasm]. beta-glucuronidase reaction product export,7-beta-OH-gliclazide, periplasmatic, no gene assigned.
- 7-beta-OH-gliclazide [extracellular space] <=> 7-beta-OH-gliclazide [periplasm]. 7-beta-OH-gliclazide diffusion extracellular to periplasm, no gene assigned.
- 7-Dehydrochenodeoxycholate [extracellular space] <=> 7-Dehydrochenodeoxycholate [periplasm]. 7-Dehydrochenodeoxycholate diffusion extracellular to periplasm, no gene assigned.
- 3alpha,12alpha-Dihydroxy-7-oxo-5beta-cholanate [extracellular space] <=> 3alpha,12alpha-Dihydroxy-7-oxo-5beta-cholanate [periplasm]. 3alpha,12alpha-Dihydroxy-7-oxo-5beta-cholanate diffusion extracellular to periplasm, no gene assigned.
- 3alpha,12alpha-Dihydroxy-7-oxo-5beta-cholanate [periplasm] + H+ [periplasm] <=> 3alpha,12alpha-Dihydroxy-7-oxo-5beta-cholanate [cytosol] + H+ [cytosol]. Bile acid transport, 7-Dehydrocholate, periplasmatic, no gene assigned.
- 7-hydroxy-Efavirenz Glucuronide [extracellular space] <=> 7-hydroxy-Efavirenz Glucuronide [periplasm]. 7-hydroxy-Efavirenz Glucuronide diffusion extracellular to periplasm, no gene assigned.
- 7-hydroxy-Efavirenz Glucuronide [periplasm] + H+ [periplasm] => 7-hydroxy-Efavirenz Glucuronide [cytosol] + H+ [cytosol]. Glucuronate transport in via proton symport 7-hydroxy-Efavirenz Glucuronide, periplasmatic, no gene assigned.
- 7-hydroxy-Efavirenz [cytosol] => 7-hydroxy-Efavirenz [periplasm]. beta-glucuronidase reaction product export 7-hydroxy-Efavirenz, periplasmatic, no gene assigned.
- 7-hydroxy-Efavirenz [extracellular space] <=> 7-hydroxy-Efavirenz [periplasm]. 7-hydroxy-Efavirenz diffusion extracellular to periplasm, no gene assigned.
- 8,14-Dihydroxyefavirenz Glucuronide [extracellular space] <=> 8,14-Dihydroxyefavirenz Glucuronide [periplasm]. 8,14-Dihydroxyefavirenz Glucuronide diffusion extracellular to periplasm, no gene assigned.
- 8,14-Dihydroxyefavirenz Glucuronide [periplasm] + H+ [periplasm] => 8,14-Dihydroxyefavirenz Glucuronide [cytosol] + H+ [cytosol]. Glucuronate transport in via proton symport 8 14-Dihydroxyefavirenz Glucuronide, periplasmatic, no gene assigned.
- 8,14-Dihydroxyefavirenz [cytosol] => 8,14-Dihydroxyefavirenz [periplasm]. beta-glucuronidase reaction product export 8 14-Dihydroxyefavirenz, periplasmatic, no gene assigned.
- 8,14-Dihydroxyefavirenz [extracellular space] <=> 8,14-Dihydroxyefavirenz [periplasm]. 8,14-Dihydroxyefavirenz diffusion extracellular to periplasm, no gene assigned.
- 8-hydroxy-Efavirenz Glucuronide [extracellular space] <=> 8-hydroxy-Efavirenz Glucuronide [periplasm]. 8-hydroxy-Efavirenz Glucuronide diffusion extracellular to periplasm, no gene assigned.
- 8-hydroxy-Efavirenz Glucuronide [periplasm] + H+ [periplasm] => 8-hydroxy-Efavirenz Glucuronide [cytosol] + H+ [cytosol]. Glucuronate transport in via proton symport 8-hydroxy-Efavirenz Glucuronide, periplasmatic, no gene assigned.
- 8-hydroxy-Efavirenz [cytosol] => 8-hydroxy-Efavirenz [periplasm]. beta-glucuronidase reaction product export 8-hydroxy-Efavirenz, periplasmatic, no gene assigned.
- 8-hydroxy-Efavirenz [extracellular space] <=> 8-hydroxy-Efavirenz [periplasm]. 8-hydroxy-Efavirenz diffusion extracellular to periplasm, no gene assigned.
- N-Acetyl-5-Aminosalicylic Acid [cytosol] <=> N-Acetyl-5-Aminosalicylic Acid [periplasm]. N-Acetyl-5-Aminosalicylic Acid permease, periplasmatic, no gene assigned.
- N-Acetyl-5-Aminosalicylic Acid [extracellular space] <=> N-Acetyl-5-Aminosalicylic Acid [periplasm]. N-Acetyl-5-Aminosalicylic Acid diffusion extracellular to periplasm, no gene assigned.
- Acetoacetate [extracellular space] <=> Acetoacetate [periplasm]. acetoacetate diffusion extracellular to periplasm, no gene assigned.
- Acetoacetate [periplasm] + H+ [periplasm] <=> Acetoacetate [cytosol] + H+ [cytosol]. Acetoacetate Transport via Proton Symport, periplasmatic, no gene assigned.
- Acetaldehyde [extracellular space] <=> Acetaldehyde [periplasm]. acetaldehyde diffusion extracellular to periplasm, no gene assigned.
- Acetaldehyde [periplasm] <=> Acetaldehyde [cytosol]. Acetaldehyde Reversible Transport, periplasmatic, no gene assigned.
- N-acetyl-D-glucosamine [extracellular space] <=> N-acetyl-D-glucosamine [periplasm]. N-acetyl-D-glucosamine diffusion extracellular to periplasm, no gene assigned.
- N-acetyl-D-glucosamine [periplasm] + Phosphoenolpyruvate [cytosol] => N-acetyl-D-glucosamine 6-phosphate(2-) [cytosol] + Pyruvate [cytosol]. N-Acetyl-D-glucosamine transport via PEP:Pyr PTS, periplasmatic, no gene assigned.
- N-Acetylisoniazid [cytosol] <=> N-Acetylisoniazid [periplasm]. N-Acetylisoniazid permease, periplasmatic, no gene assigned.
- N-Acetylisoniazid [extracellular space] <=> N-Acetylisoniazid [periplasm]. N-Acetylisoniazid diffusion extracellular to periplasm, no gene assigned.
- Acetaminophen glucuronide [extracellular space] <=> Acetaminophen glucuronide [periplasm]. Acetaminophen glucuronide diffusion extracellular to periplasm, no gene assigned.
- Acetaminophen glucuronide [periplasm] + H+ [periplasm] => Acetaminophen glucuronide [cytosol] + H+ [cytosol]. Glucuronate transport in via proton symport Acetaminophen glucuronide, periplasmatic, no gene assigned.
- Acetaminophen Glucuronide [extracellular space] <=> Acetaminophen Glucuronide [periplasm]. Acetaminophen Glucuronide diffusion extracellular to periplasm, no gene assigned.
- Acetaminophen Glucuronide [periplasm] + H+ [periplasm] => Acetaminophen Glucuronide [cytosol] + H+ [cytosol]. Glucuronate transport in via proton symport Acetaminophen Glucuronide, periplasmatic, no gene assigned.
- acetaminophen/ paracetamol [cytosol] => acetaminophen/ paracetamol [periplasm]. beta-glucuronidase reaction product export Acetaminophen, periplasmatic, no gene assigned.
- acetaminophen/ paracetamol [extracellular space] <=> acetaminophen/ paracetamol [periplasm]. acetaminophen/ paracetamol diffusion extracellular to periplasm, no gene assigned.
- Acetyl 4-Aminobenzoylglycine Glucuronide [extracellular space] <=> Acetyl 4-Aminobenzoylglycine Glucuronide [periplasm]. Acetyl 4-Aminobenzoylglycine Glucuronide diffusion extracellular to periplasm, no gene assigned.
- Acetyl 4-Aminobenzoylglycine Glucuronide [periplasm] + H+ [periplasm] => Acetyl 4-Aminobenzoylglycine Glucuronide [cytosol] + H+ [cytosol]. Glucuronate transport in via proton symport Acetyl 4-Aminobenzoylglycine Glucuronide, periplasmatic, no gene assigned.
- Acetyl 4-Aminobenzoylglycine [cytosol] => Acetyl 4-Aminobenzoylglycine [periplasm]. beta-glucuronidase reaction product export Acetyl 4-Aminobenzoylglycine, periplasmatic, no gene assigned.
- Acetyl 4-Aminobenzoylglycine [extracellular space] <=> Acetyl 4-Aminobenzoylglycine [periplasm]. Acetyl 4-Aminobenzoylglycine diffusion extracellular to periplasm, no gene assigned.
- Acetate [extracellular space] <=> Acetate [periplasm]. acetate diffusion extracellular to periplasm, no gene assigned.
- Acetate [periplasm] <=> Acetate [cytosol]. acetate transporter, periplasmatic, no gene assigned.
- Adenosine [extracellular space] <=> Adenosine [periplasm]. Adenosine diffusion extracellular to periplasm, no gene assigned.
- Adenosine [periplasm] + H+ [periplasm] <=> Adenosine [cytosol] + H+ [cytosol]. Adenosine Transport Cnt3, periplasmatic, no gene assigned.
- Adenosylcobalamin [extracellular space] <=> Adenosylcobalamin [periplasm]. Adenosylcobalamin diffusion extracellular to periplasm, no gene assigned.
- Adenosylcobalamin [periplasm] + ATP [cytosol] + H2O [cytosol] => Adenosylcobalamin [cytosol] + ADP [cytosol] + H+ [cytosol] + phosphate [cytosol]. Adenosylcobalamin transport via ABC system, periplasmatic, no gene assigned.

Subsystem: Transport, periplasmatic